One subsystem of Clostridium_thermocellum_DSM_1313_SEED_model (marcelo-nd/bacarena_DF), a genome-scale metabolic model of Acetivibrio thermocellus DSM 1313: 15 reactions and 16 genes.
The model file names no subsystems; reactions are grouped by the subsystem or pathway that their identifiers have in BiGG, VMH, KEGG or MetaCyc, so a group may be only a fragment of its pathway.

reaction | equation | compartment | EC | gene rule | PMID
5-Amino-2-oxopentanoate:2-oxoglutarate aminotransferase | 2-Oxoglutarate + L-histidinol-phosphate ⇌ L-Glutamate + imidazole acetol-phosphate | cytosol_0 | 2.6.1.9 | (fig|637887.3.peg.1754 or fig|637887.3.peg.461) and unknown gene | -
N-Formimino-L-glutamate formiminohydrolase | L-Glutamate + Formamide → H2O + N-Formimino-L-glutamate | cytosol_0 | 3.5.3.8 | fig|637887.3.peg.1116 | -
5-Formiminotetrahydrofolate:L-glutamate N-formiminotransferase | L-Glutamate + 5-Formiminotetrahydrofolate ⇌ Tetrahydrofolate + N-Formimino-L-glutamate | cytosol_0 | 2.1.2.5 | fig|637887.3.peg.1822 | -
1 5 phospho D ribosyl ATP diphosphate phospho alpha D ribosyl transferase | ATP + PRPP → PPi + H+ + Phosphoribosyl-ATP | cytosol_0 | 2.4.2.17 | unknown gene and fig|637887.3.peg.458 | -
Phosphoribosyl-ATP pyrophosphohydrolase | H2O + Phosphoribosyl-ATP → PPi + 2 H+ + Phosphoribosyl-AMP | cytosol_0 | 3.6.1.31 | fig|637887.3.peg.467 and fig|637887.3.peg.467 | -
1-(5-phospho-D-ribosyl)-AMP 1,6-hydrolase | H2O + Phosphoribosyl-AMP ⇌ phosphoribosylformiminoaicar-phosphate | cytosol_0 | 3.5.4.19 | fig|637887.3.peg.467 and fig|637887.3.peg.467 | -
N 5 Phospho D ribosylformimino 5 amino 1 5 phospho D ribosyl 4 imidazolecarboxamide ketol isomerase | H+ + phosphoribosylformiminoaicar-phosphate ⇌ phosphoribulosylformimino-AICAR-phosphate | cytosol_0 | 5.3.1.16 | fig|637887.3.peg.465 | -
Imidazole-glycerol-3-phosphate synthase | L-Glutamine + phosphoribulosylformimino-AICAR-phosphate → L-Glutamate + 2 H+ + D-erythro-imidazol-glycerol-phosphate + AICAR | cytosol_0 | 2.4.2.-, 4.1.3.-, 4.3.2.10 | fig|637887.3.peg.464 and fig|637887.3.peg.466 | -
D-erythro-1-(Imidazol-4-yl)glycerol 3-phosphate hydro-lyase | D-erythro-imidazol-glycerol-phosphate → H2O + imidazole acetol-phosphate | cytosol_0 | 4.2.1.19 | fig|637887.3.peg.462 or fig|637887.3.peg.2545 | -
L-Histidinol-phosphate phosphohydrolase | H2O + L-histidinol-phosphate → Phosphate + L-Histidinol | cytosol_0 | 3.1.3.15 | fig|637887.3.peg.1625 | -
L-Histidinol:NAD+ oxidoreductase | NAD + L-Histidinol ⇌ NADH + H+ + L-Histidinal | cytosol_0 | 1.1.1.23 | fig|637887.3.peg.460 or fig|637887.3.peg.460 | -
L-Histidinal:NAD+ oxidoreductase | H2O + NAD + L-Histidinal → NADH + 2 H+ + L-Histidine | cytosol_0 | 1.1.1.23 | fig|637887.3.peg.460 or fig|637887.3.peg.460 | -
L histidine carboxy lyase histamine forming | H+ + L-Histidine ⇌ CO2 + Histamine | cytosol_0 | 4.1.1.22, 4.1.1.28 | fig|637887.3.peg.635 | -
N-Formyl-L-aspartate amidohydrolase | H2O + N-Formyl-L-aspartate ⇌ L-Aspartate + Formate | cytosol_0 | 3.5.1.15, 3.5.1.8 | fig|637887.3.peg.1189 | -
Imidazole acetaldehyde:NAD+ oxidoreductase | H2O + NAD + Imidazole acetaldehyde → NADH + 2 H+ + 4-Imidazoleacetate | cytosol_0 | 1.2.1.3 | fig|637887.3.peg.3183 | -

Subsystem: Histidine metabolism